Phenylpropanoid biosynthesis in Pseudomonas aeruginosa
Subsystem of Pseudomonas_aeruginosa_RSW15_SEED_model (liaochen1988/Source_code_for_Pseudomonas_Metabolomics_Paper), a genome-scale metabolic model of Pseudomonas aeruginosa. It holds 5 reactions and 2 genes.
The model file names no subsystems; reactions are grouped by the subsystem or pathway that their identifiers have in BiGG, VMH, KEGG or MetaCyc, so a group may be only a fragment of its pathway.

reaction | equation | compartment | EC | gene rule | PMID
rxn05142_c0: sinapoyl aldehyde:NAD oxidoreductase | H2O + NAD + Sinapaldehyde <=> NADH + 2 H+ + Sinapate | cytosol_0 | 1.2.1.68 | fig|287.6645.peg.5456 | -
rxn05143_c0: sinapoyl aldehyde:NADP oxidoreductase | H2O + NADP + Sinapaldehyde <=> NADPH + 2 H+ + Sinapate | cytosol_0 | 1.2.1.68 | fig|287.6645.peg.5456 | -
rxn03970_c0: Coniferyl aldehyde:NAD oxidoreductase | H2O + NAD + Ferulaldehyde <=> NADH + 2 H+ + Ferulate | cytosol_0 | 1.2.1.68 | fig|287.6645.peg.5456 | -
rxn03971_c0: Coniferyl aldehyde:NADP oxidoreductase | H2O + NADP + Ferulaldehyde <=> NADPH + 2 H+ + Ferulate | cytosol_0 | 1.2.1.68 | fig|287.6645.peg.5456 | -
rxn01429_c0: Caffeoyl CoA quinate O 3 4 dihydroxycinnamoyltransferase | Quinate + Caffeoyl-CoA <=> CoA + Chlorogenate | cytosol_0 | 2.3.1.133, 2.3.1.99, 3.1.2.- | fig|287.6645.peg.4746 | -